# Folate transport and metabolism - Escherichia coli O139:H28 E24377A (ETEC)
KEGG pathway ecw04981
Organism: Escherichia coli O139:H28 E24377A (ETEC) (Prokaryotes > Bacteria > Enterobacteria > Escherichia)
Derived from the reference map by orthology, which does not show that the pathway is active here.
Class: Organismal Systems > Digestive system

Genes:
EcE24377A_3239: 5,10-methenyltetrahydrofolate synthetase [K01934; EC 6.3.3.2]
folA (EcE24377A_0052): dihydrofolate reductase [K00287; EC 1.5.1.3]
glyA (EcE24377A_2836): serine hydroxymethyltransferase [K00600; EC 2.1.2.1]
thyA (EcE24377A_3147): thymidylate synthase [K00560; EC 2.1.1.45]
metH (EcE24377A_4563): methionine synthase [K00548; EC 2.1.1.13]
